Pathway: Butanoate metabolism - Burkholderia sp. MS389
KEGG pathway burm00650
Organism: Burkholderia sp. MS389 (Prokaryotes > Bacteria > Betaproteobacteria > Burkholderia)
Genes are placed on KEGG's reference pathway by orthology. The organism may not use every step.
Only part of this genome's gene assignments is listed here.
Class: Metabolism > Carbohydrate metabolism

## Ketone body biosynthesis, acetyl-CoA => acetoacetate/3-hydroxybutyrate/acetone (module M00088, partly present)
Step 1: Acetyl-CoA <=> Acetoacetyl-CoA. 2 Acetyl-CoA <=> CoA + Acetoacetyl-CoA (R00238, EC 2.3.1.9). Catalysed by acetyl-CoA C-acetyltransferase: GJG85_09230, GJG85_14705, GJG85_29895, GJG85_30355.
Step 2: Acetoacetyl-CoA + Acetyl-CoA => (S)-3-Hydroxy-3-methylglutaryl-CoA. Reaction R01978.
Step 3: (S)-3-Hydroxy-3-methylglutaryl-CoA => Acetoacetate + Acetyl-CoA. (S)-3-Hydroxy-3-methylglutaryl-CoA <=> Acetyl-CoA + Acetoacetate (R01360, EC 4.1.3.4). Catalysed by hydroxymethylglutaryl-CoA lyase: GJG85_08605, GJG85_15690, GJG85_24445.
Step 4: Acetoacetate <=> (R)-3-Hydroxybutanoate. (R)-3-Hydroxybutanoate + NAD+ <=> Acetoacetate + NADH + H+ (R01361, EC 1.1.1.30). Catalysed by 3-hydroxybutyrate dehydrogenase: GJG85_11775, GJG85_25540.
Step 5: From the product of step 3: Acetoacetate => Acetone. Acetoacetate <=> Acetone + CO2 (R01366, EC 4.1.1.4). Catalysed by acetoacetate decarboxylase: GJG85_25545.

## GABA (gamma-Aminobutyrate) shunt (module M00027, partly present)
Step 1: L-Glutamate => 4-Aminobutanoate. Reaction R00261.
Step 2: 4-Aminobutanoate <=> Succinate semialdehyde. 4-Aminobutanoate + 2-Oxoglutarate <=> Succinate semialdehyde + L-Glutamate (R01648, EC 2.6.1.19). Catalysed by 4-aminobutyrate aminotransferase: GJG85_23910.
Step 3: Succinate semialdehyde => Succinate. Succinate semialdehyde + NAD+ + H2O <=> Succinate + NADH + H+ (R00713, EC 1.2.1.16). Catalysed by succinate-semialdehyde dehydrogenase / glutarate-semialdehyde dehydrogenase: GJG85_18880, gabD (GJG85_23915), gabD (GJG85_29460), GJG85_32625, GJG85_32830. Alternatively: Succinate semialdehyde + NADP+ + H2O <=> Succinate + NADPH + H+ (R00714, EC 1.2.1.16, 1.2.1.79). Catalysed by succinate-semialdehyde dehydrogenase / glutarate-semialdehyde dehydrogenase: GJG85_18880, gabD, GJG85_32625, GJG85_32830.

## Further reactions
- Acetoacetate <=> Acetoacetyl-CoA. Succinyl-CoA + Acetoacetate <=> Succinate + Acetoacetyl-CoA (R00410, EC 2.8.3.5). Catalysed by 3-oxoacid CoA-transferase subunit A: GJG85_07360; 3-oxoacid CoA-transferase subunit B: GJG85_07365.
- Propan-2-ol <=> Acetone. Propan-2-ol + NAD+ <=> Acetone + NADH + H+ (R10703, EC 1.1.1.-). Catalysed by alcohol dehydrogenase: GJG85_32470.
- Succinate <=> Fumarate. Quinone + Succinate <=> Hydroquinone + Fumarate (R02164, EC 1.3.5.1). Catalysed by succinate dehydrogenase flavoprotein subunit: GJG85_29085; succinate dehydrogenase iron-sulfur subunit: GJG85_29090, GJG85_33535; succinate dehydrogenase cytochrome b subunit: sdhC (GJG85_29075); succinate dehydrogenase membrane anchor subunit: sdhD (GJG85_29080).
- (R)-Malate <=> Pyruvate. (R)-Malate + NAD+ <=> Pyruvate + CO2 + NADH + H+ (R00215, EC 1.1.1.83). Catalysed by tartrate dehydrogenase/decarboxylase / D-malate dehydrogenase: GJG85_25510, GJG85_27810.
- Pyruvate => (S)-2-Acetolactate. (S)-2-Acetolactate + CO2 <=> 2 Pyruvate (R00226, EC 2.2.1.6). Catalysed by acetolactate synthase I/II/III large subunit: GJG85_00960, GJG85_12070, GJG85_20470, GJG85_28305, GJG85_32585; acetolactate synthase I/III small subunit: ilvN (GJG85_12065).
- (R)-Acetoin <=> (R,R)-Butane-2,3-diol. (R,R)-Butane-2,3-diol + NAD+ <=> (R)-Acetoin + NADH + H+ (R02946, EC 1.1.1.4). Catalysed by (R,R)-butanediol dehydrogenase / meso-butanediol dehydrogenase / diacetyl reductase: GJG85_19550, GJG85_25665; meso-butanediol dehydrogenase / (S,S)-butanediol dehydrogenase / diacetyl reductase: GJG85_09485.
- Diacetyl => (R)-Acetoin. (R)-Acetoin + NAD+ <=> Diacetyl + NADH + H+ (R02855, EC 1.1.1.303). Catalysed by (R,R)-butanediol dehydrogenase / meso-butanediol dehydrogenase / diacetyl reductase: GJG85_19550, GJG85_25665; meso-butanediol dehydrogenase / (S,S)-butanediol dehydrogenase / diacetyl reductase: GJG85_09485.
- Diacetyl => (S)-Acetoin. Diacetyl + NADH + H+ <=> (S)-Acetoin + NAD+ (R09078, EC 1.1.1.304). Catalysed by meso-butanediol dehydrogenase / (S,S)-butanediol dehydrogenase / diacetyl reductase: GJG85_09485.
- (S)-Acetoin <=> (S,S)-Butane-2,3-diol. (S,S)-Butane-2,3-diol + NAD+ <=> (S)-Acetoin + NADH + H+ (R03707, EC 1.1.1.76). Catalysed by meso-butanediol dehydrogenase / (S,S)-butanediol dehydrogenase / diacetyl reductase: GJG85_09485.
- Crotonoyl-CoA => Butanoyl-CoA. Butanoyl-CoA + NAD+ <=> Crotonoyl-CoA + NADH + H+ (R01171, EC 1.3.1.44). Catalysed by enoyl-[acyl-carrier protein] reductase / trans-2-enoyl-CoA reductase (NAD+): fabV (GJG85_24390).
- Crotonoyl-CoA <=> (S)-3-Hydroxybutanoyl-CoA. (S)-3-Hydroxybutanoyl-CoA <=> Crotonoyl-CoA + H2O (R03026, EC 4.2.1.150, 4.2.1.17). Catalysed by enoyl-CoA hydratase: GJG85_02750; short-chain-enoyl-CoA hydratase: GJG85_24705.
- (S)-3-Hydroxybutanoyl-CoA <=> Acetoacetyl-CoA. (S)-3-Hydroxybutanoyl-CoA + NAD+ <=> Acetoacetyl-CoA + NADH + H+ (R01975, EC 1.1.1.35). Catalysed by 3-hydroxyacyl-CoA dehydrogenase: GJG85_10080, GJG85_14425, GJG85_15235.
- (S)-3-Hydroxybutanoyl-CoA <=> Acetoacetyl-CoA. (S)-3-Hydroxybutanoyl-CoA + NADP+ <=> Acetoacetyl-CoA + NADPH + H+ (R01976, EC 1.1.1.157). Catalysed by 3-hydroxybutyryl-CoA dehydrogenase: GJG85_19585, GJG85_27445, GJG85_29890.
- (R)-3-Hydroxybutanoyl-CoA <=> Acetoacetyl-CoA. (R)-3-Hydroxybutanoyl-CoA + NADP+ <=> Acetoacetyl-CoA + NADPH + H+ (R01977, EC 1.1.1.36). Catalysed by acetoacetyl-CoA reductase: GJG85_09225, phbB (GJG85_14700), phbB (GJG85_32460).
- (R)-3-Hydroxybutanoyl-CoA <=> Crotonoyl-CoA. (R)-3-Hydroxybutanoyl-CoA <=> Crotonoyl-CoA + H2O (R03027, EC 4.2.1.55). Catalysed by 3-hydroxybutyryl-CoA dehydratase: GJG85_31695.
- (R)-3-Hydroxybutanoyl-CoA <=> Poly-beta-hydroxybutyrate. n (R)-3-Hydroxybutanoyl-CoA <=> Poly-beta-hydroxybutyrate + n CoA (R04254, EC 2.3.1.304). Catalysed by poly[(R)-3-hydroxyalkanoate] polymerase subunit PhaC: phaC (GJG85_09235), GJG85_32465.
- Poly-beta-hydroxybutyrate <=> (R)-3-((R)-3-Hydroxybutanoyloxy)butanoate. Poly-beta-hydroxybutyrate + H2O <=> Poly[(R)-3-hydroxybutanoate]x + (R)-3-((R)-3-Hydroxybutanoyloxy)butanoate (R05118, EC 3.1.1.75). Catalysed by poly(3-hydroxybutyrate) depolymerase: phaZ (GJG85_12390), phaZ (GJG85_27955).
- (R)-3-((R)-3-Hydroxybutanoyloxy)butanoate <=> (R)-3-Hydroxybutanoate. (R)-3-((R)-3-Hydroxybutanoyloxy)butanoate + H2O <=> 2 (R)-3-Hydroxybutanoate (R00048, EC 3.1.1.22). Catalysed by hydroxybutyrate-dimer hydrolase: GJG85_04190.
- Maleic acid <=> Fumarate (R01087, EC 5.2.1.1). Catalysed by maleate isomerase: GJG85_33060.
- Succinyl-CoA <=> Succinate. Succinyl-CoA + Acetate <=> Acetyl-CoA + Succinate (R10343, EC 2.8.3.18). Catalysed by succinyl-CoA:acetate CoA-transferase: GJG85_17415.
- meso-2,3-Butanediol <=> (S)-Acetoin. meso-2,3-Butanediol + NAD+ <=> (S)-Acetoin + NADH + H+ (R10504, EC 1.1.1.-). Catalysed by (R,R)-butanediol dehydrogenase / meso-butanediol dehydrogenase / diacetyl reductase: GJG85_19550, GJG85_25665.
- meso-2,3-Butanediol <=> (R)-Acetoin. meso-2,3-Butanediol + NAD+ <=> (R)-Acetoin + NADH + H+ (R10505, EC 1.1.1.-). Catalysed by meso-butanediol dehydrogenase / (S,S)-butanediol dehydrogenase / diacetyl reductase: GJG85_09485.
